One subsystem of AGORA2 Bacillus cereus VD045, a genome-scale metabolic model of Bacillus cereus VD045, version 2.01: 11 reactions and 41 genes.

reaction | equation | compartment | EC | gene rule | PMID
3, 4-Dihydroxyphenylethyleneglycol:NAD+ Oxidoreductase | 3,4-Dihydroxymandelaldehyde + proton + Nicotinamide adenine dinucleotide - reduced <=> 3,4-Dihydroxyphenylethyleneglycol + Nicotinamide adenine dinucleotide | cytosol | 1.1.1.1 | WP_001214235.1 or IIE_RS11845 or WP_000645274.1 or IIE_RS13715 or WP_000438846.1 or WP_000644514.1 or IIE_RS02940 | -
3-Hydroxyphenylacetate,NADH:oxygen oxidoreductase (3-hydroxylating) | 3-Hydroxyphenylacetate + proton + Nicotinamide adenine dinucleotide - reduced + O2 => (3,4-dihydroxyphenyl)acetate + Water + Nicotinamide adenine dinucleotide | cytosol | 1.14.13.3 | IIE_RS12190 or IIE_RS27105 | -
3-Maleylpyruvate cis-trans-isomerase | Maleylpyruvate <=> 3-Fumarylpyruvate | cytosol | - | WP_002164522.1 or WP_001042201.1 or WP_000727347.1 or WP_000710074.1 | -
prephenate dehydrogenase | Nicotinamide adenine dinucleotide + Prephenate => 3-(4-hydroxyphenyl)pyruvate + Carbon dioxide + Nicotinamide adenine dinucleotide - reduced | cytosol | 1.3.1.12 | 1053225.3.2074_15.peg | -
4-Hydroxyphenylpyruvate:Oxygen Oxidoreductase | 3-(4-hydroxyphenyl)pyruvate + O2 => Carbon dioxide + homogentisate | cytosol | 1.13.11.27 | (WP_000810922.1 or IIE_RS29840) or (IIE_RS29840 or WP_000810922.1) | -
Homogentisate:Oxygen 1, 2-Oxidoreductase (Decyclizing) | homogentisate + O2 => 4-maleylacetoacetate + proton | cytosol | 1.13.11.5 | WP_013141710.1 or IIE_RS29830 | -
4-Hydroxyphenylpyruvate:oxygen oxidoreductase (decarboxylating) | 2 3-(4-hydroxyphenyl)pyruvate + O2 => 2 4-hydroxyphenylacetate + 2 Carbon dioxide | cytosol | - | WP_000467242.1 | -
4-hydroxyphenylacetate,nadh[c]:oxygen oxidoreductase (3-hydroxylating) | 4-hydroxyphenylacetate + proton + Nicotinamide adenine dinucleotide - reduced + O2 => (3,4-dihydroxyphenyl)acetate + Water + Nicotinamide adenine dinucleotide | cytosol | 1.14.13.3 | IIE_RS12190 or IIE_RS27105 | -
Tyrosine Transaminase | 2-Oxoglutarate + L-tyrosine <=> 3-(4-hydroxyphenyl)pyruvate + L-glutamate | cytosol | 2.6.1.1, 2.6.1.5, 2.6.1.57, 2.6.1.9 | 1053225.3.1974_21.peg or 1053225.3.2073_17_20.peg or 1053225.3.2073_17_20.peg or 1053225.3.2287_21.peg or 1053225.3.2352_21.peg or 1053225.3.2421_21.peg or 1053225.3.2449_21.peg or 1053225.3.3005_21.peg or 1053225.3.3437_16_21.peg or 1053225.3.3437_16_21.peg or 1053225.3.3464_17_20.peg or 1053225.3.3464_17_20.peg or 1053225.3.5000_21.peg | -
PrephenateNADP+ oxidoreductase(decarboxylating) | Nicotinamide adenine dinucleotide phosphate + Prephenate => 3-(4-hydroxyphenyl)pyruvate + Carbon dioxide + Nicotinamide adenine dinucleotide phosphate - reduced | cytosol | 1.3.1.13 | IIE_RS10375 or WP_001228136.1 | -
ATP:[protein]-L-tyrosine O-phosphotransferase (receptor-type) | ATP + proton + Protein tyrosine <=> Protein Tyrosine Phosphate + ADP | cytosol | - | WP_001220618.1 or WP_000242829.1 or WP_042884130.1 or WP_000621686.1 or WP_000644067.1 or WP_000886980.1 or WP_000270700.1 or WP_000488138.1 or WP_000817981.1 or WP_002164794.1 | -

Subsystem: Tyrosine metabolism